LOS core oligosaccharide biosynthesis in Shewanella frigidimarina NCIMB 400
Subsystem of Shewanella_frigidimarina_NCIMB_400_SEED_model (yw595/SEED), a genome-scale metabolic model of Shewanella frigidimarina NCIMB 400. It holds 5 reactions and 4 genes.

- Sedoheptulose7-phosphate ⇌ D-Glycero-D-manno-heptose7-phosphate in the cytosol. sedoheptulose 7-phosphate isomerase (EC 5.-.-.-), encoded by peg.405.
- ATP + D-Glycero-D-manno-heptose7-phosphate ⇌ ADP + D-Glycero-D-manno-heptose1-7-bisphosphate in the cytosol. D-glycero-D-manno-heptose 7-phosphate kinase (EC 2.7.-.-), encoded by peg.3321.
- H2O + D-Glycero-D-manno-heptose1-7-bisphosphate → Phosphate + H+ + D-Glycero-D-manno-heptose1-phosphate in the cytosol. D-glycero-D-manno-heptose 1,7-bisphosphate phosphatase (EC 3.1.-.-), encoded by peg.1618.
- ATP + D-Glycero-D-manno-heptose1-phosphate ⇌ PPi + ADP-D-glycero-D-manno-heptose in the cytosol. D-glycero-D-manno-hepose 1-phosphate adenyltransferase (EC 2.7.-.-), encoded by peg.3321.
- ADP-D-glycero-D-manno-heptose ⇌ ADP-L-glycero-D-manno-heptose in the cytosol. ADP-D-glycero-D-manno-heptose 6-epimerase (EC 5.1.3.20), encoded by peg.4074.